One subsystem of Generic genome-scale metabolic model of Homo sapiens (vttresearch/Comp2GPR), a genome-scale metabolic model of Homo sapiens: 134 reactions and 65 genes.
The model file names no subsystems; reactions are grouped by the subsystem or pathway that their identifiers have in BiGG, VMH, KEGG or MetaCyc, so a group may be only a fragment of its pathway.

reaction | equation | compartment | EC | gene rule | PMID
transport of 7alpha,12alpha-dihydroxycholest-4-en-3-one (cytosol to endoplasmic reticulum) | 7alpha,12alpha-dihydroxycholest-4-en-3-one [endoplasmic reticulum] + ATP [endoplasmic reticulum] + H2O [endoplasmic reticulum] -> 7alpha,12alpha-dihydroxycholest-4-en-3-one [cytosol] + ADP [endoplasmic reticulum] + H+ [endoplasmic reticulum] + Pi [endoplasmic reticulum] | several | - | - | 12543708
aldo-keto reductase | 7alpha,12alpha-dihydroxy-5beta-cholestan-3-one + H+ + NADPH -> 5beta-cholestan-3alpha,7alpha,12alpha-triol + NADP+ | cytosol | 1.1.1.50, 1.1.1.213 | AKR1C2 or AKR1C1 or AKR1C3 or AKR1C4 | 1591235, 3459552
Quinine 3-Monooxygenase | 5beta-cholestan-3alpha,7alpha,12alpha-triol + H+ + NADPH + O2 -> 5beta-cholestane-3alpha,7alpha,12alpha,25-tetrol + H2O + NADP+ | cytosol | 1.14.14.55 | - | 10706592, 11454857, 9931427
Quinine 3-Monooxygenase | 5beta-cholestane-3alpha,7alpha,12alpha,25-tetrol + H+ + NADPH + O2 -> 5beta-cholestane-3alpha,7alpha,12alpha,23,25-pentol + H2O + NADP+ | cytosol | 1.14.14.55 | - | 10706592, 11454857, 9931427
Quinine 3-Monooxygenase | 5beta-cholestane-3alpha,7alpha,12alpha,25-tetrol + H+ + NADPH + O2 -> 5beta-cholestane-3alpha,7alpha,12alpha,24r,25-pentol + H2O + NADP+ | cytosol | 1.14.14.55 | - | 10706592, 11454857, 9931427
Quinine 3-Monooxygenase | 5beta-cholestane-3alpha,7alpha,12alpha,25-tetrol + H+ + NADPH + O2 -> 5beta-cholestane-3alpha,7alpha,12alpha,25,27-pentol + H2O + NADP+ | cytosol | 1.14.14.55 | - | 10706592, 11454857, 9931427
3alpha,7alpha,12alpha-trihydroxy-5beta-cholest-24-enoyl-CoA hydratase | 3alpha,7alpha,12alpha-trihydroxy-5beta-cholest-24-enoyl-CoA + H2O -> (24R,25R)3alpha,7alpha,12alpha,24-tetrahydroxy-5beta-cholestanoyl-CoA | peroxisome | 4.2.1.107 | ACAA1 and EHHADH and HSD17B4 | 8902629, 10709654
3-hydroxyacyl-CoA dehydrogenase | (24R,25R)3alpha,7alpha,12alpha,24-tetrahydroxy-5beta-cholestanoyl-CoA + NAD+ -> 3alpha,7alpha,12alpha-trihydroxy-5beta-24-oxocholestanoyl-CoA + H+ + NADH | peroxisome | 1.1.1.35, 1.1.1.211 | ACAA1 and EHHADH and HSD17B4 | 11330072, 10709654
choloyl-CoA hydrolase | choloyl-CoA + H2O -> cholate + CoA + H+ | cytosol | 3.1.2.27 | ACOT8 | 10884298
cytochrome P450 (cholate) | cholate + H2O + NADP+ -> 3alpha,12alpha-dihydroxy-5beta-cholanate + H+ + NADPH + O2 | cytosol | 1.14.14.23 | CYP7A1 | 12393855, 11344576
cholate-CoA ligase (3alpha,12alpha-dihydroxy-5beta-cholanate) | 3alpha,12alpha-dihydroxy-5beta-cholanate + ATP + CoA -> AMP + deoxycholoyl-CoA + PPi | cytosol | 6.2.1.7 | SLC27A5 or SLC27A2 | 6639941
bile acid-CoA:amino acid N-acyltransferase (taurodeoxycholate) | CoA + H+ + taurodeoxycholate <-> deoxycholoyl-CoA + taurine | cytosol | 2.3.1.65 | BAAT | 11980911, 11980911, 10884298
Choloyl-CoA:glycine N-choloyltransferase | choloyl-CoA + taurine -> CoA + taurocholate | cytosol | 2.3.1.65 | BAAT | 10884298, 12239217, 12543708, 15026425, 3741411, 6884990
Taurocholic acid sulfotransferase | PAPS + taurocholate -> H+ + PAP + Taurocholic acid 3-sulfate | cytosol | 2.8.2.14 | SULT2A1 | 16949895, 19131563, 25210150
3'-Phosphoadenylylsulfate:taurolithocholate sulfotransferase | PAPS + taurolithocholate <-> H+ + PAP + sulfotaurolithocholate | cytosol | 2.8.2.14 | SULT2A1 | -
bile acid-CoA:amino acid N-acyltransferase (lithocholate) | ATP + lithocholate + taurine -> AMP + H+ + PPi + taurolithocholate | cytosol | 6.2.1.-, 2.3.1.65 | BAAT | 11980911, 11980911
taurine to tauroursodeoxycholate conversion | taurine + ursodeoxycholoyl-CoA -> CoA + tauroursodeoxycholate | cytosol | - | - | -
Transport of Bile Acid, Tauroursodeoxycholate, Active Transport | ATP [cytosol] + H2O [cytosol] + tauroursodeoxycholate [cytosol] -> ADP [cytosol] + H+ [cytosol] + Pi [cytosol] + tauroursodeoxycholate [extracellular] | several | - | ABCB11 or ABCC3 or ABCC11 | 19498215
Tauroursodeoxycholic acid sulfotransferase | PAPS + tauroursodeoxycholate -> H+ + PAP + Tauroursodeoxycholic acid 3-sulfate | cytosol | 2.8.2.14 | SULT2A1 | 16949895, 19131563, 25210150
Formation of Tauroursodeoxycholate | taurine + ursodeoxycholyl-CoA -> CoA + tauroursodeoxycholate | cytosol | - | BAAT | 11344576, 6631218
3-dehydro-deoxycholic acid formation | 3alpha,12alpha-dihydroxy-5beta-cholanate + H+ + NADPH + O2 -> 2 H2O + NADP+ + 3-dehydro-Deoxycholate | cytosol | 1.14.14.57 | CYP3A4 | 15708356, 17263554
UDP-Glucuronosyltransferase (UGT) cytosolic (deoxycholic acid) | 3alpha,12alpha-dihydroxy-5beta-cholanate + UDP-glucuronate -> UDP + Deoxycholic acid-24glucuronide, CDA-24G | cytosol | 2.4.1.17 | UGT2B7 or UGT2A1 | 23756265, 21995321
UDP-Glucuronosyltransferase (UGT) cytosolic (deoxycholic acid) | 3alpha,12alpha-dihydroxy-5beta-cholanate + UDP-glucuronate -> UDP + Deoxycholic acid-3glucuronide, CDA-3G | cytosol | 2.4.1.17 | UGT2B7 or UGT2A1 | 23756265, 21995321
Deoxycholic acid sulfotransferase | 3alpha,12alpha-dihydroxy-5beta-cholanate + PAPS -> H+ + PAP + Deoxycholic acid 3-sulfate | cytosol | 2.8.2.14 | SULT2A1 | 16949895, 19131563, 25210150
3-dehydrocholic acid formation | cholate + H+ + NADPH + O2 -> 2 H2O + NADP+ + 3-dehydrocholic acid | cytosol | 1.14.14.57 | CYP3A4 | 15708356, 17263554
UDP-Glucuronosyltransferase (UGT) cytosolic (cholic acid) | cholate + UDP-glucuronate -> UDP + Cholic acid-24glucuronide, CA-24G | cytosol | 2.4.1.17 | UGT2A1 | 10529008, 8244999, 21995321, 23756265
Cholic acid sulfotransferase | cholate + PAPS -> H+ + PAP + Cholic acid 3-sulfate | cytosol | 2.8.2.14 | SULT2A1 | 16949895, 19131563, 25210150
choloyl-CoA hydrolase | choloyl-CoA + H2O -> cholate + CoA + H+ | peroxisome | 3.1.2.27 | ACOT8 | 11454857, 10944470, 10817395, 11673457
Choloyl-CoA:glycine N-choloyltransferase | choloyl-CoA + glycine -> CoA + glycocholate | cytosol | 2.3.1.65 | BAAT | 10884298, 12239217, 12543708, 15026425, 3741411, 6884990
Glycocholic acid sulfotransferase | glycocholate + PAPS -> H+ + PAP + Glycocholic acid 3-sulfate | cytosol | 2.8.2.14 | SULT2A1 | 16949895, 19131563, 25210150
3alpha,7alpha-Dihydroxy-5beta-cholestane:NADP+ oxidoreductase (B-specific) | 7alpha-hydroxy-5beta-cholestan-3-one + H+ + NADPH -> 5beta-cholestane-3alpha,7alpha-diol + NADP+ | cytosol | 1.1.1.213, 1.1.1.50 | AKR1C2 or AKR1C1 or AKR1C3 or AKR1C4 | 1554355, 1591235, 3459552
alcohol dehydrogenase (5beta-cholestane-3alpha,7alpha-diol) | 5beta-cholestane-3alpha,7alpha-diol + H+ + NADPH + O2 -> 5beta-cholestane-3alpha,7alpha,27-triol + H2O + NADP+ | cytosol | 1.1.1.1 | - | 11454857
N(1)-acetylpolyamine oxidase (5beta-cholestane-3alpha,7alpha,27-triol) | 5beta-cholestane-3alpha,7alpha,27-triol + NAD+ <-> 3alpha,7alpha-dihydroxy-5beta-cholestan-26-al + H+ + NADH | cytosol | 1.5.3.13, 1.5.3.14, 1.5.3.15, 1.5.3.16, 1.5.3.17 | - | 9660774
Delta(3)-Delta(2)-enoyl-CoA isomerase | 3alpha,7alpha-dihydroxy-5beta-cholestan-26-al + H2O + NADP+ <-> 3alpha,7alpha-dihydroxy-5beta-cholestanate + 2 H+ + NADPH | cytosol | 5.3.3.8 | - | 9660774
cytochrome P450 (5beta-cholestane-3alpha,7alpha-diol) | 5beta-cholestane-3alpha,7alpha-diol + H+ + NADPH + O2 -> 5beta-cholestane-3alpha,7alpha,27-triol + H2O + NADP+ | mitochondria | 1.14.15.15 | CYP27A1 | 11454857
cytochrome P450 (5beta-cholestane-3alpha,7alpha,27-triol) | 5beta-cholestane-3alpha,7alpha,27-triol + NAD+ -> 3alpha,7alpha-dihydroxy-5beta-cholestan-27-al + H+ + NADH | mitochondria | 1.14.15.15 | CYP27A1 | 9660774
chenodeoxycholoyl-CoA hydrolase | chenodeoxycholoyl-CoA + H2O -> chenodiol + CoA + H+ | peroxisome | 3.1.2.2 | ACOT1 or ACOT7 or BAAT | 11673457, 11454857, 10944470, 10817395
chenodeoxycholate:CoA ligase (AMP-forming) | ATP + chenodiol + CoA -> AMP + chenodeoxycholoyl-CoA + PPi | endoplasmic reticulum | 6.2.1.7 | SLC27A5 or SLC27A2 | 10749848, 10884298, 15026425, 438652, 6173037
cholesterol,NADPH-hemoprotein reductase:oxygen oxidoreductase (24-hydroxylating) | cholesterol + H+ + NADPH + O2 -> 24-hydroxycholesterol + H2O + NADP+ | cytosol | 1.14.14.25 | CYP46A1 | 14640697, 10377398
cytochrome P450 (24-hydroxycholesterol) | 24-hydroxycholesterol + H+ + NADPH + O2 -> cholest-5-ene-3beta,7alpha,24(S)-triol + H2O + NADP+ | cytosol | 1.14.14.26 | CYP39A1 | 10748047
hydroxy-delta-5-steroid dehydrogenase, 3 beta- and steroid delta-isomerase | cholest-5-ene-3beta,7alpha,24(S)-triol + NAD+ -> 4-cholesten-7alpha,24(S)-diol-3-one + H+ + NADH | cytosol | 1.1.1.181 | HSD3B7 | 12679481, 11067870
aldo-keto reductase (4-cholesten-7alpha,24(S)-diol-3-one) | 4-cholesten-7alpha,24(S)-diol-3-one + H+ + NADPH -> 5beta-cholestan-7alpha,24(S)-diol-3-one + NADP+ | cytosol | 1.3.1.3 | AKR1D1 | 7508385
aldo-keto reductase (5beta-cholestan-7alpha,24(S)-diol-3-one) | 5beta-cholestan-7alpha,24(S)-diol-3-one + H+ + NADPH -> 5beta-cholestan-3alpha,7alpha,24(S)-triol + NADP+ | cytosol | 1.1.1.50 | AKR1C4 | 11158055
cytochrome P450 (5beta-cholestan-3alpha,7alpha,24(S)-triol) | 5beta-cholestan-3alpha,7alpha,24(S)-triol + H+ + NADPH + O2 -> 5beta-cholestan-3alpha,7alpha,24(S),27-tetrol + H2O + NADP+ | mitochondria | 1.14.15.15 | CYP27A1 | 1708392, 2019602, 9660774
cytochrome P450 (5beta-cholestan-3alpha,7alpha,24(S),27-tetrol) | 5beta-cholestan-3alpha,7alpha,24(S),27-tetrol + H+ + NADPH + O2 -> 3alpha,7alpha,24(S)-trihydroxy-5beta-cholestan-27-al + 2 H2O + NADP+ | mitochondria | 1.14.15.15 | CYP27A1 | 1708392, 9660774
cytochrome P450 (3alpha,7alpha,12alpha,24(S)-tetrahydroxy-5beta-cholestan-27-al) | 3alpha,7alpha,12alpha,24(S)-tetrahydroxy-5beta-cholestan-27-al + NADPH + O2 -> H2O + NADP+ + tetraHCA | mitochondria | 1.14.15.15 | CYP27A1 | 1708392, 9660774
cholate-CoA ligase (tetraHCA) | ATP + CoA + tetraHCA -> 25(R)TetraHCA-CoA + AMP + PPi | cytosol | 6.2.1.7 | SLC27A5 or SLC27A2 | 10479480, 10749848, 11980911
alpha-methylacyl-CoA racemase (25(R)TetraHCA-CoA) | 25(R)TetraHCA-CoA -> (24R,25R)3alpha,7alpha,12alpha,24-tetrahydroxy-5beta-cholestanoyl-CoA | peroxisome | 5.1.99.4 | AMACR | 7649182, 11060344, 10655068
cholesterol 25-hydroxylase (cholesterol) | cholesterol + H+ + NADPH + O2 -> 20-hydroxycholesterol + H2O + NADP+ | endoplasmic reticulum | 1.14.99.38 | CH25H | 9852097
3beta-hydroxy-Delta(5)-steroid dehydrogenase (20-hydroxycholesterol) | 20-hydroxycholesterol + NAD+ -> 7alpha-hydroxycholest-4-en-3-one + H+ + NADH | endoplasmic reticulum | 1.1.1.145, 5.3.3.1 | HSD3B1 or HSD3B2 | 11067870, 11454857, 10599696, 1401999
Cholest-5-Ene-3Beta, 7Alpha-Diol:NAD+ 3-Oxidoreductase Bile Acid Biosynthesis | 25-hydroxycholesterol + NADP+ <-> 7alpha-hydroxycholest-4-en-3-one + H+ + NADPH | endoplasmic reticulum | 1.1.1.181 | HSD3B7 | 12679481
cytochrome P450 (3beta,7alpha-dihydroxy-5-cholestenoate) | 3beta,7alpha-dihydroxy-5-cholestenoate + NADP+ -> 7alpha-hydroxy-3-oxo-4-cholestenoic acid + H+ + NADPH | mitochondria | 1.14.15.15 | CYP27A1 | 9660774
cytochrome P450 (5beta-cholestan-3alpha,7alpha,12alpha-triol) | 5beta-cholestan-3alpha,7alpha,12alpha-triol + H+ + NADPH + O2 -> 5beta-cholestane-3alpha,7alpha,12alpha,25-tetrol + H2O + NADP+ | endoplasmic reticulum | 1.14.14.55 | CYP3A4 | 11454857, 9931427, 10706592
cytochrome P450 (5beta-cholestane-3alpha,7alpha,12alpha,25-tetrol) | 5beta-cholestane-3alpha,7alpha,12alpha,25-tetrol + H+ + NADPH + O2 -> 5beta-cholestane-3alpha,7alpha,12alpha,24s,25-pentol + H2O + NADP+ | endoplasmic reticulum | 1.14.15.15 | CYP27A1 | 11454857
3alpha,7alpha,12alpha,25-tetrahydroxy-5beta-cholestane-24-one reduction | 3alpha,7alpha,12alpha,25-tetrahydroxy-5beta-cholestane-24-one + H+ + NADPH <-> 5beta-cholestane-3alpha,7alpha,12alpha,24s,25-pentol + NADP+ | endoplasmic reticulum | 1.1.1.- | HSD17B14 or HSD3B7 or DHRS2 or HTATIP2 or RDH10 or MDH1B or RDH12 or CBR4 or CTBP1 or BDH2 or HSD11B1L or SDR9C7 or HSD11B2 or SDR42E2 or SDR42E1 or WWOX or AKR1C1 or ADH5 or AKR1B10 or HSD17B11 or AKR1C4 or HSD17B8 or AKR1B15 or RDH14 | 9931427, 10706592
cytochrome P450 (5beta-cholestane-3alpha,7alpha,12alpha,25-tetrol) | 5beta-cholestane-3alpha,7alpha,12alpha,25-tetrol + H+ + NADPH + O2 -> 5beta-cholestane-3alpha,7alpha,12alpha,23,25-pentol + H2O + NADP+ | endoplasmic reticulum | 1.14.14.55 | CYP3A4 | 10706592, 11454857, 9931427
cytochrome P450 (5beta-cholestane-3alpha,7alpha,12alpha,25-tetrol) | 5beta-cholestane-3alpha,7alpha,12alpha,25-tetrol + H+ + NADPH + O2 -> 5beta-cholestane-3alpha,7alpha,12alpha,25,27-pentol + H2O + NADP+ | endoplasmic reticulum | 1.14.14.55 | CYP3A4 | 11454857, 9931427, 10706592
cytochrome P450 (cholate) | cholate + H2O + NADP+ -> 3alpha,12alpha-dihydroxy-5beta-cholanate + H+ + NADPH + O2 | endoplasmic reticulum | 1.14.14.23 | CYP7A1 | 12393855, 11344576
cholate-CoA ligase (3alpha,12alpha-dihydroxy-5beta-cholanate) | 3alpha,12alpha-dihydroxy-5beta-cholanate + ATP + CoA -> AMP + deoxycholoyl-CoA + PPi | endoplasmic reticulum | 6.2.1.7 | SLC27A5 or SLC27A2 | 6639941
UDP-Glucuronosyltransferase (UGT) ER (deoxycholic acid) | 3alpha,12alpha-dihydroxy-5beta-cholanate + UDP-glucuronate -> UDP + Deoxycholic acid-24glucuronide, CDA-24G | endoplasmic reticulum | 2.4.1.17 | UGT2B7 or UGT2A1 | 23756265, 21995321
UDP-Glucuronosyltransferase (UGT) ER (deoxycholic acid) | 3alpha,12alpha-dihydroxy-5beta-cholanate + UDP-glucuronate -> UDP + Deoxycholic acid-3glucuronide, CDA-3G | endoplasmic reticulum | 2.4.1.17 | UGT2B7 or UGT2A1 | 23756265, 21995321
bile acid-CoA:amino acid N-acyltransferase (taurodeoxycholate) | CoA + H+ + taurodeoxycholate <-> deoxycholoyl-CoA + taurine | peroxisome | 2.3.1.65 | BAAT | 11980911, 11980911, 10884298
bile acid-CoA:amino acid N-acyltransferase (lithocholate) | ATP + lithocholate + taurine -> AMP + H+ + PPi + taurolithocholate | peroxisome | 6.2.1.-, 2.3.1.65 | BAAT | 11980911, 11980911
cytochrome P450 (lithocholate) | 2 H+ + lithocholate + NADPH + O2 -> H2O + hyodeoxycholate + NADP+ | cytosol | 1.14.14.57 | CYP3A4 | -
UDP-Glucuronosyltransferase (UGT) cytosolic (hyodeoxycholic acid) | hyodeoxycholate + UDP-glucuronate -> H+ + UDP + Hyodeoxycholic acid-24glucuronide, HDCA-24G | cytosol | 2.4.1.17 | UGT2A3 or UGT2A1 or UGT1A3 | 10529008, 8244999, 21995321, 23756265
UDP-Glucuronosyltransferase (UGT) cytosolic (hyodeoxycholic acid) | hyodeoxycholate + UDP-glucuronate -> H+ + UDP + Hyodeoxycholic acid-6glucuronide, HDCA-6G | cytosol | 2.4.1.17 | UGT2A3 or UGT2B4 or UGT2B7 or UGT2A1 | 10529008, 8244999, 23756265
cytochrome P450 (lithocholate) | H+ + lithocholate + NADPH + O2 -> 3alpha,12alpha-dihydroxy-5beta-cholanate + H2O + NADP+ | cytosol | 1.14.14.139 | CYP8B1 | 11980911
cytochrome P450 (lithocholate) | H+ + lithocholate + NADPH + O2 -> 3alpha,12alpha-dihydroxy-5beta-cholanate + H2O + NADP+ | endoplasmic reticulum | 1.14.14.139 | CYP8B1 | 11980911
bile acid-CoA:amino acid N-acyltransferase (glycine) | ATP + glycine + lithocholate -> AMP + glycolithocholate + H+ + PPi | cytosol | 6.2.1.-, 2.3.1.65 | BAAT | 11980911, 11980911
sulfotransferase (glycolithocholate) | glycolithocholate + PAPS -> H+ + PAP + sulfoglycolithocholate | cytosol | 2.8.2.14 | SULT2A1 | -
steroid sulfatase (sulfoglycolithocholate) | H2O + sulfoglycolithocholate -> glycolithocholate + H+ + sulfate | cytosol | 3.1.6.2 | STS | 1606923, 10049998
bile acid-CoA:amino acid N-acyltransferase (glycine) | ATP + glycine + lithocholate -> AMP + glycolithocholate + H+ + PPi | peroxisome | 6.2.1.-, 2.3.1.65 | BAAT | 11980911, 11980911
Cholate:CoA ligase (AMP-forming) | ATP + cholate + CoA -> AMP + choloyl-CoA + PPi | endoplasmic reticulum | 6.2.1.7 | SLC27A5 or SLC27A2 | 10749848, 10884298, 438652
Steroid Delta-Isomerase | 7alpha-hydroxycholesterol + NAD+ <-> 7alpha-hydroxycholest-4-en-3-one + H+ + NADH | cytosol | 5.3.3.1 | - | 10599696, 11067870, 11454857, 1401999
Steroid Delta-Isomerase | 20-hydroxycholesterol + NAD+ <-> 7alpha-hydroxycholest-4-en-3-one + H+ + NADH | mitochondria | 5.3.3.1 | HSD3B1 or HSD3B2 | 10599696, 11067870, 11454857, 1401999
3Alpha-Hydroxysteroid 3-Dehydrogenase (Si-Specific) | 5beta-cholestane-3alpha,7alpha-diol + 2 NADP+ <-> 7alpha-hydroxycholest-4-en-3-one + 2 H+ + 2 NADPH | mitochondria | 1.1.1.50 | - | 11454857
N-acyl-aliphatic-L-amino acid amidohydrolase (26-hydroxycholesterol) | 26-hydroxycholesterol + NAD+ <-> 7alpha-hydroxycholest-4-en-3-one + H+ + NADH | mitochondria | 3.5.1.14 | - | -
cytochrome P450 (5beta-cholestane-3alpha,7alpha,26-triol) | 5beta-cholestane-3alpha,7alpha,26-triol + NAD+ <-> 3alpha,7alpha-dihydroxy-5beta-cholestan-26-al + H+ + NADH | mitochondria | 1.5.3.13, 1.5.3.14, 1.5.3.15, 1.5.3.16, 1.5.3.17 | CYP27A1 | 9660774
cytochrome P450 (3alpha,7alpha-dihydroxy-5beta-cholestan-26-al) | 3alpha,7alpha-dihydroxy-5beta-cholestan-26-al + H2O + NADP+ <-> 3alpha,7alpha-dihydroxy-5beta-cholestanate + 2 H+ + NADPH | mitochondria | 1.14.14.55 | CYP27A1 | 9660774
steroid Delta-isomerase (26-hydroxycholesterol) | 26-hydroxycholesterol + NADP+ <-> 3beta-hydroxy-5-cholestenal + H+ + NADPH | cytosol | 5.3.3.1 | - | 9660774
quinine 3-monooxygenase (3beta-hydroxy-5-cholestenal) | 3beta-hydroxy-5-cholestenal + H2O + NADP+ <-> 3beta-hydroxy-5-cholestene-27-oate + 2 H+ + NADPH | cytosol | 1.14.14.55 | - | 9660774
3beta-hydroxy-5-cholestene-27-oate hydroxylation | 3beta-hydroxy-5-cholestene-27-oate + H+ + NADPH + O2 -> 3beta,7alpha-dihydroxy-5-cholestenoate + H2O + NADP+ | cytosol | - | - | 9660774
3beta,7alpha-dihydroxy-5-cholestenoate oxidation | 3beta,7alpha-dihydroxy-5-cholestenoate + NADP+ <-> 7alpha-hydroxy-3-oxo-4-cholestenoic acid + H+ + NADPH | cytosol | - | - | 9660774
palmitoyl-CoA hydrolase | chenodeoxycholoyl-CoA + H2O <-> chenodiol + CoA + H+ | mitochondria | 3.1.2.2 | ACOT7 or ACOT2 | 10817395, 10944470, 11454857, 11673457
propionyl-CoA C2-trimethyltridecanoyltransferase | 25(R)DHCA-CoA + CoA + O2 -> chenodeoxycholoyl-CoA + H2O + propanoyl-CoA | cytosol | 2.3.1.176 | - | 10706581
chenodeoxycholoyl-CoA hydrolase | chenodeoxycholoyl-CoA + H2O -> chenodiol + CoA + H+ | cytosol | 3.1.2.2 | ACOT4 or ACOT8 or BAAT | 11673457, 11454857, 10944470, 10817395
chenodeoxycholate:CoA ligase (AMP-forming) | ATP + chenodiol + CoA -> AMP + chenodeoxycholoyl-CoA + PPi | cytosol | 6.2.1.7 | SLC27A5 | 10749848, 10884298, 15026425, 438652, 6173037
3alpha,7alpha-dihydroxy-5beta-cholanoyl-CoA:glycine N-choloyltransferase | chenodeoxycholoyl-CoA + glycine -> CoA + glycochenodeoxycholate | cytosol | 2.3.1.65 | BAAT | 12810727, 6884990
Glycochenodeoxycholic acid sulfotransferase | glycochenodeoxycholate + PAPS -> H+ + PAP + Glycochenodeoxycholic acid 3-sulfate | cytosol | 2.8.2.14 | SULT2A1 | 16949895, 19131563, 25210150
Formation of 7-Ketolithocholate | chenodiol + H+ + NADPH + O2 -> 2 H2O + NADP+ + 7-Ketolithocholate | cytosol | - | - | 11344576, 6631218
Formation of Ursodeoxycholate | H+ + NADPH + 7-Ketolithocholate -> NADP+ + ursodeoxycholate | cytosol | - | - | 11344576, 6631218
ursodeoxycholate activation | ATP + CoA + ursodeoxycholate -> AMP + PPi + ursodeoxycholoyl-CoA | cytosol | - | - | -
glycine to glycoursodeoxycholate conversion | glycine + ursodeoxycholoyl-CoA -> CoA + glycoursodeoxycholate | cytosol | - | - | -
Transport of Bile Acid, Glycoursodeoxycholate, Active Transport | ATP [cytosol] + glycoursodeoxycholate [cytosol] + H2O [cytosol] -> ADP [cytosol] + glycoursodeoxycholate [extracellular] + H+ [cytosol] + Pi [cytosol] | several | - | ABCB11 or ABCC3 or ABCC11 | 19498215
Glycoursodeoxycholic acid sulfotransferase | glycoursodeoxycholate + PAPS -> H+ + PAP + Glycoursodeoxycholic acid 3-sulfate | cytosol | 2.8.2.14 | SULT2A1 | 16949895, 19131563, 25210150
Formation of Ursodeoxycholyl Coa | ATP + CoA + ursodeoxycholate -> AMP + PPi + ursodeoxycholyl-CoA | cytosol | - | - | 11344576, 6631218
Formation of Glycoursodeoxycholate | glycine + ursodeoxycholyl-CoA -> CoA + glycoursodeoxycholate | cytosol | - | BAAT | 11344576, 6631218
Ursodeoxycholic acid sulfotransferase | PAPS + ursodeoxycholate -> H+ + PAP + Ursodeoxycholic acid 3-sulfate | cytosol | 2.8.2.14 | SULT2A1 | 16949895, 19131563, 25210150
3-dehydro-chenodehydroxycholic acid formation | chenodiol + H+ + NADPH + O2 -> 2 H2O + NADP+ + 3-dehydrochenodeoxycholic acid | cytosol | 1.14.14.57 | CYP3A4 | 15708356, 17263554
UDP-Glucuronosyltransferase (UGT) cytosolic (chenodeoxycholic acid) | chenodiol + UDP-glucuronate -> UDP + Chenodeoxycholic acid-24glucuronide, CDCA-24G | cytosol | 2.4.1.17 | UGT2A3 or UGT2A1 or UGT1A3 | 17058234, 23756265, 25210150
UDP-Glucuronosyltransferase (UGT) cytosolic (chenodeoxycholic acid) | chenodiol + UDP-glucuronate -> UDP + Chenodeoxycholic acid-3glucuronide, CDCA-3G | cytosol | 2.4.1.17 | UGT2A3 or UGT2B7 or UGT2A1 | 17058234, 23756265, 25210150, 16749861, 10529008
Chenodeoxycholic acid 6alpha-hydroxylase | chenodiol + H+ + NADPH + O2 -> H2O + NADP+ + hyocholic acid | cytosol | 1.14.14.57 | CYP3A4 | 10216279, 17263554
UDP-Glucuronosyltransferase (UGT) cytosolic (hyocholic acid) | UDP-glucuronate + hyocholic acid -> UDP + Hyocholic acid-24glucuronide, HCA-24G | cytosol | 2.4.1.17 | UGT2A3 or UGT2B7 or UGT2A1 | 10529008, 8244999, 21995321, 23756265
UDP-Glucuronosyltransferase (UGT) cytosolic (hyocholic acid) | UDP-glucuronate + hyocholic acid -> UDP + Hyocholic acid-6glucuronide, HCA-6G | cytosol | 2.4.1.17 | UGT2B4 or UGT2B7 | 10529008, 8244999, 23756265
Propanoyl-CoA hydrolase | H2O + propanoyl-CoA -> CoA + H+ + propanoate | cytosol | 3.1.2.2 | ACOT7 | 11013297, 11013297
Propanoyl-CoA hydrolase (peroxisomal) | H2O + propanoyl-CoA -> CoA + H+ + propanoate | peroxisome | 3.1.2.2 | ACOT8 | 11013297, 11013297
cytochrome P450 (5beta-cholestane-3alpha,7alpha,12alpha,26-tetrol) | 5beta-cholestane-3alpha,7alpha,12alpha,26-tetrol + NAD+ <-> 3alpha,7alpha,12alpha-trihydroxy-5beta-cholestan-27-al + H+ + NADH | mitochondria | 1.14.14.55 | CYP27A1 | 9660774
cytochrome P450 (3alpha,7alpha,12alpha-trihydroxy-5beta-cholestan-27-al) | 3alpha,7alpha,12alpha-trihydroxy-5beta-cholestan-27-al + H2O + NADP+ <-> 3alpha,7alpha,12alpha-trihydroxy-5beta-cholestanate + 2 H+ + NADPH | mitochondria | 1.14.15.15 | CYP27A1 | 9210654, 9660774
Aldehyde Dehydrogenase (NAD+) | 3alpha,7alpha,12alpha-trihydroxy-5beta-cholestanate + 2 H+ + NADH -> 3alpha,7alpha,12alpha-trihydroxy-5beta-cholestan-27-al + H2O + NAD+ | mitochondria | 1.2.1.3 | ALDH2 or ALDH1B1 or ALDH7A1 | 1591235
methionine synthase (cholest-5-ene-3beta,7alpha,27-triol) | cholest-5-ene-3beta,7alpha,27-triol + H+ + 2 NADPH + 2 O2 -> 3beta,7alpha-dihydroxy-5-cholestenoate + 3 H2O + 2 NADP+ | cytosol | 2.1.1.13 | - | 9660774
peroxidase (5beta-cholestane-3alpha,7alpha,12alpha,24s,25-pentol) | 5beta-cholestane-3alpha,7alpha,12alpha,24s,25-pentol + NADP+ <-> 3alpha,7alpha,12alpha,25-tetrahydroxy-5beta-cholestane-24-one + H+ + NADPH | cytosol | 1.11.1.7 | - | 10706592, 9931427
5beta-cholestane-3alpha,7alpha,12alpha,26-tetrol hydroxylation | 5beta-cholestane-3alpha,7alpha,12alpha,26-tetrol + H+ + NADPH + O2 -> 5beta-cholestane-3alpha,7alpha,12alpha,27,27-pentaol + H2O + NADP+ | cytosol | - | - | 9210654, 9660774
5beta-cholestane... to 3alpha,7alpha,12alpha... conversion | 5beta-cholestane-3alpha,7alpha,12alpha,27,27-pentaol <-> 3alpha,7alpha,12alpha-trihydroxy-5beta-cholestan-27-al + H2O | cytosol | - | - | 9210654, 9660774
3alpha,7alpha,12alpha-trihydroxy-5beta-cholestan-27-al oxidation | 3alpha,7alpha,12alpha-trihydroxy-5beta-cholestan-27-al + H2O + NADP+ <-> 3alpha,7alpha,12alpha-trihydroxy-5beta-cholestanate + 2 H+ + NADPH | cytosol | - | - | 9210654, 9660774
Aldehyde Dehydrogenase (NAD+) | 3alpha,7alpha,12alpha-trihydroxy-5beta-cholestanate + 2 H+ + NADH <-> 3alpha,7alpha,12alpha-trihydroxy-5beta-cholestan-27-al + H2O + NAD+ | cytosol | 1.2.1.3 | ALDH3A1 or ALDH9A1 | 1591235
cytochrome P450 (5beta-cholestane-3alpha,7alpha,12alpha,26-tetrol) | 5beta-cholestane-3alpha,7alpha,12alpha,26-tetrol + H+ + NADPH + O2 -> 5beta-cholestane-3alpha,7alpha,12alpha,27,27-pentaol + H2O + NADP+ | mitochondria | 1.14.15.15 | CYP27A1 | 9210654, 9660774
palmitoyl-CoA hydrolase (propanoyl-CoA) | H2O + propanoyl-CoA -> CoA + H+ + propanoate | mitochondria | 3.1.2.2 | ACOT7 or ACOT2 or BAAT or ACOT4 or ACOT1 or ACOT6 or ACOT9 | 11013297, 11013297
3-dehydro-lithocholic acid formation | H+ + lithocholate + NADPH + O2 -> 2 H2O + NADP+ + 3-dehydro-Lithocholate | cytosol | 1.14.14.57 | CYP3A4 | 15708356, 17263554
UDP-Glucuronosyltransferase (UGT) (cholic acid) | cholate + UDP-glucuronate -> UDP + Cholic acid-24glucuronide, CA-24G | endoplasmic reticulum | 2.4.1.17 | UGT2A1 | 10529008, 8244999, 21995321, 23756265
UDP-Glucuronosyltransferase (UGT) (chenodeoxycholic acid) | chenodiol + UDP-glucuronate -> UDP + Chenodeoxycholic acid-24glucuronide, CDCA-24G | endoplasmic reticulum | 2.4.1.17 | UGT2A3 or UGT2A1 or UGT1A3 | 17058234, 23756265, 25210150
UDP-Glucuronosyltransferase (UGT) ER (chenodeoxycholic acid) | chenodiol + UDP-glucuronate -> UDP + Chenodeoxycholic acid-3glucuronide, CDCA-3G | endoplasmic reticulum | 2.4.1.17 | UGT2A3 or UGT2B7 or UGT2A1 | 17058234, 23756265, 25210150, 16749861, 10529008
Glycodeoxycholic acid sulfotransferase | glycodeoxycholate + PAPS -> H+ + PAP + Glycodeoxycholic acid 3-sulfate | cytosol | 2.8.2.14 | SULT2A1 | 16949895, 19131563, 25210150
UDP-Glucuronosyltransferase (UGT) (hyocholic acid) | UDP-glucuronate + hyocholic acid -> UDP + Hyocholic acid-24glucuronide, HCA-24G | endoplasmic reticulum | 2.4.1.17 | UGT2A3 or UGT2B7 or UGT2A1 | 10529008, 8244999, 21995321, 23756265
UDP-Glucuronosyltransferase (UGT) ER (hyocholic acid) | UDP-glucuronate + hyocholic acid -> UDP + Hyocholic acid-6glucuronide, HCA-6G | endoplasmic reticulum | 2.4.1.17 | UGT2B4 or UGT2B7 | 10529008, 8244999, 23756265
UDP-Glucuronosyltransferase (UGT) (hyodeoxycholic acid) | hyodeoxycholate + UDP-glucuronate -> H+ + UDP + Hyodeoxycholic acid-24glucuronide, HDCA-24G | endoplasmic reticulum | 2.4.1.17 | UGT2A3 or UGT2A1 or UGT1A3 | 10529008, 8244999, 21995321, 23756265
UDP-Glucuronosyltransferase (UGT) ER (hyodeoxycholic acid) | hyodeoxycholate + UDP-glucuronate -> H+ + UDP + Hyodeoxycholic acid-6glucuronide, HDCA-6G | endoplasmic reticulum | 2.4.1.17 | UGT2A3 or UGT2B4 or UGT2B7 or UGT2A1 | 10529008, 8244999, 23756265
UDP-Glucuronosyltransferase (UGT) cytosolic (lithocholic acid) | lithocholate + UDP-glucuronate -> UDP + Lithocholic acid-24glucuronide, CDCA-24G | cytosol | 2.4.1.17 | UGT2A3 or UGT2B7 or UGT2A1 or UGT1A3 | 17058234, 23756265, 25210150
UDP-Glucuronosyltransferase (UGT) ER (lithocholic acid) | lithocholate + UDP-glucuronate -> UDP + Lithocholic acid-24glucuronide, CDCA-24G | endoplasmic reticulum | 2.4.1.17 | UGT2A3 or UGT2B7 or UGT2A1 or UGT1A3 | 17058234, 23756265, 25210150
UDP-Glucuronosyltransferase (UGT) cytosolic (lithocholic acid) | lithocholate + UDP-glucuronate -> UDP + Lithocholic acid-3glucuronide, CDCA-3G | cytosol | 2.4.1.17 | UGT2A3 or UGT2B7 or UGT2A1 | 17058234, 23756265, 25210150, 16749861, 10529008, 21995321
UDP-Glucuronosyltransferase (UGT) ER (lithocholic acid) | lithocholate + UDP-glucuronate -> UDP + Lithocholic acid-3glucuronide, CDCA-3G | endoplasmic reticulum | 2.4.1.17 | UGT2A3 or UGT2B7 or UGT2A1 | 17058234, 23756265, 25210150, 16749861, 10529008, 21995321
Lithocholic acid sulfotransferase | lithocholate + PAPS -> H+ + PAP + Lithocholic acid 3-sulfate | cytosol | 2.8.2.14 | SULT2A1 | 16949895, 19131563, 25210150
Taurochenodeoxycholic acid 6alpha-hydroxylase | NADPH + O2 + taurochenodeoxycholate -> H2O + NADP+ + taurohyocholic acid | cytosol | 1.14.14.57 | CYP3A4 | 10216279, 17263554
Taurochenodeoxycholic acid sulfotransferase | PAPS + taurochenodeoxycholate -> H+ + PAP + Taurochenodeoxycholic acid 3-sulfate | cytosol | 2.8.2.14 | SULT2A1 | 16949895, 19131563, 25210150
Taurodeoxycholic acid sulfotransferase | PAPS + taurodeoxycholate -> H+ + PAP + Taurodeoxycholic acid 3-sulfate | cytosol | 2.8.2.14 | SULT2A1 | 16949895, 19131563, 25210150

Genes: ACOT7, AKR1C2, AKR1C1, AKR1C3, AKR1C4, ACAA1, EHHADH, HSD17B4, ACOT8, BAAT, CYP27A1, ACOT1, ACOT4, SLC27A5, SLC27A2, CYP46A1, CYP39A1, HSD3B7, AKR1D1, AMACR, CH25H, HSD3B1, HSD3B2, CYP3A4, HSD17B14, DHRS2, HTATIP2, RDH10, MDH1B, RDH12, CBR4, CTBP1, BDH2, HSD11B1L, SDR9C7, HSD11B2, SDR42E2, SDR42E1, WWOX, ADH5, AKR1B10, HSD17B11, HSD17B8, AKR1B15, RDH14, CYP7A1, CYP8B1, SULT2A1, STS, ACOT2, ACOT6, ACOT9, ALDH3A1, ALDH9A1, ALDH2, ALDH1B1, ALDH7A1, ABCB11, ABCC3, ABCC11, UGT2A1, UGT2A3, UGT1A3, UGT2B7, UGT2B4

Subsystem: Bile acid synthesis